One subsystem of B_ovatus (behzadk/ParaGEM), a genome-scale metabolic model of an organism or community that the file does not name: 23 reactions and 29 genes.
The model file names no subsystems; reactions are grouped by the subsystem or pathway that their identifiers have in BiGG, VMH, KEGG or MetaCyc, so a group may be only a fragment of its pathway.

1. 3-deoxy-D-arabino-heptulosonate 7-phosphate synthetase, EC 2.5.1.54
   D-Erythrose 4-phosphate + H2O + Phosphoenolpyruvate -> 2-Dehydro-3-deoxy-D-arabino-heptonate 7-phosphate + Phosphate  (cytosol)
   Genes: EDO13161_1

2. 3-dehydroquinate synthase, EC 4.2.3.4
   2-Dehydro-3-deoxy-D-arabino-heptonate 7-phosphate -> 3-Dehydroquinate + Phosphate  (cytosol)
   Genes: EDO08773_1 or EDO12416_1

3. 3-dehydroquinate dehydratase, irreversible, EC 4.2.1.10
   3-Dehydroquinate -> 3-Dehydroshikimate + H2O  (cytosol)
   Genes: EDO12232_1

4. Shikimate dehydrogenase, EC 1.1.1.282
   3-Dehydroshikimate + H+ + NADPH <-> NADP+ + Shikimate  (cytosol)
   Genes: EDO09207_1

5. Shikimate kinase, EC 2.7.1.71
   ATP + Shikimate -> ADP + H+ + Shikimate 5-phosphate  (cytosol)
   Genes: EDO12416_1

6. 3-phosphoshikimate 1-carboxyvinyltransferase, EC 2.5.1.19
   Phosphoenolpyruvate + Shikimate 5-phosphate <-> 5-O-(1-Carboxyvinyl)-3-phosphoshikimate + Phosphate  (cytosol)
   Genes: EDO11254_1

7. Chorismate synthase, EC 4.2.3.5
   5-O-(1-Carboxyvinyl)-3-phosphoshikimate -> Chorismate + Phosphate  (cytosol)
   Genes: EDO11392_1

8. Anthranilate synthase, EC 4.1.3.27
   Chorismate + L-Glutamine -> Anthranilate + L-Glutamate + H+ + Pyruvate  (cytosol)
   Genes: EDO10334_1 or EDO10335_1 or EDO11998_1 or (EDO10334_1 and EDO10335_1)

9. Anthranilate phosphoribosyltransferase, EC 2.4.2.18
   Anthranilate + 5-Phospho-alpha-D-ribose 1-diphosphate -> Diphosphate + N-(5-Phospho-D-ribosyl)anthranilate  (cytosol)
   Genes: EDO10334_1 or EDO10335_1 or EDO10336_1

10. Phosphoribosylanthranilate isomerase (irreversible), EC 5.3.1.24
   N-(5-Phospho-D-ribosyl)anthranilate -> 1-(2-Carboxyphenylamino)-1-deoxy-D-ribulose 5-phosphate  (cytosol)
   Genes: EDO10338_1

11. Indole-3-glycerol-phosphate synthase, EC 4.1.1.48
   1-(2-Carboxyphenylamino)-1-deoxy-D-ribulose 5-phosphate + H+ -> C'-(3-Indolyl)-glycerol 3-phosphate + CO2 + H2O  (cytosol)
   Genes: EDO10337_1

12. Tryptophan synthase (indoleglycerol phosphate), EC 4.2.1.20
   C'-(3-Indolyl)-glycerol 3-phosphate + L-Serine -> Glyceraldehyde 3-phosphate + H2O + L-Tryptophan  (cytosol)
   Genes: EDO10339_1 or (EDO09618_1 and EDO10339_1) or (EDO10333_1 and EDO10339_1)

13. Tryptophanase (L-tryptophan), EC 4.1.99.1
   H2O + L-Tryptophan <-> Indole + Ammonium + Pyruvate  (cytosol)
   Genes: EDO09845_1

14. Tryptophan synthase (indole), EC 4.2.1.20
   Indole + L-Serine -> H2O + L-Tryptophan  (cytosol)
   Genes: EDO09618_1 or EDO10333_1

15. Tryptophan synthase (indoleglycerol phosphate), EC 4.2.1.20
   C'-(3-Indolyl)-glycerol 3-phosphate -> Glyceraldehyde 3-phosphate + Indole  (cytosol)
   Genes: EDO10339_1

16. Phenylalanine transaminase, EC 2.6.1.9
   2-Oxoglutarate + L-Phenylalanine <-> L-Glutamate + Phenylpyruvate  (cytosol)
   Genes: EDO10233_1 or EDO10317_1 or EDO11103_1 or EDO11135_1 or EDO12443_1 or EDO13162_1

17. Tyrosine transaminase, EC 2.6.1.1, 2.6.1.5, 2.6.1.57
   2-Oxoglutarate + L-Tyrosine <-> 3-(4-Hydroxyphenyl)pyruvate + L-Glutamate  (cytosol)
   Genes: EDO10317_1 or EDO11103_1 or EDO12443_1 or EDO13162_1

18. Indolepyruvate ferredoxin oxidoreductase (hydroxyphenylpyvurate)
   3-(4-Hydroxyphenyl)pyruvate + CoA + Ferredoxin (oxidized form 4:2) <-> CO2 + H+ + 4 Hydroxyphenylacetyl CoA C29H42N7O18P3S + Ferredoxin (reduced form 4:2)  (cytosol)
   Genes: EDO12534_1 and EDO12535_1 and EDO12537_1 and EDO12538_1

19. Indolepyruvate ferredoxin oxidoreductase (phenylpyvurate)
   CoA + Phenylpyruvate + Ferredoxin (oxidized form 4:2) <-> CO2 + H+ + Phenylacetyl-CoA + Ferredoxin (reduced form 4:2)  (cytosol)
   Genes: EDO12534_1 and EDO12535_1 and EDO12537_1 and EDO12538_1

20. Indolepyruvate ferredoxin oxidoreductase
   CoA + Indolepyruvate + Ferredoxin (oxidized form 4:2) <-> CO2 + H+ + Ferredoxin (reduced form 4:2) + S-2-(indol-3-yl)acetyl-CoA  (cytosol)
   Genes: EDO12534_1 and EDO12535_1 and EDO12537_1 and EDO12538_1

21. Chorismate mutase, EC 5.4.99.5
   Chorismate -> Prephenate  (cytosol)
   Genes: EDO13160_1 or EDO13161_1 or EDO13163_1

22. Prephenate dehydrogenase, EC 1.3.1.12
   NAD+ + Prephenate -> 3-(4-Hydroxyphenyl)pyruvate + CO2 + NADH  (cytosol)
   Genes: EDO13160_1

23. Prephenate dehydratase, EC 4.2.1.91
   H+ + Prephenate -> CO2 + H2O + Phenylpyruvate  (cytosol)
   Genes: EDO13163_1

Subsystem: Tyrosine, Tryptophan, and Phenylalanine Metabolism